L-lysine biosynthesis III in an organism or community that the file does not name
Subsystem of output_orthofinder_from_HS (PaulineGHG/aucomana), a genome-scale metabolic model of an organism or community that the file does not name. It holds 5 reactions and 7 genes.

1. aspartate-semialdehyde dehydrogenase
   NADP+ + L-aspartate 4-semialdehyde + phosphate <-> L-aspartyl-4-phosphate + NADPH + H+  (cytosol)
   Genes: EC042_3700

2. aspartokinase/homoserine dehydrogenase I
   L-aspartate + ATP -> L-aspartyl-4-phosphate + ADP  (cytosol)
   Genes: (EC042_4314) or (EC042_4393) or (EC042_0001)

3. diaminopimelate decarboxylase
   meso-diaminopimelate + H+ -> L-lysine + CO2  (cytosol)
   Genes: EC042_3036

4. dihydrodipicolinate synthase
   pyruvate + L-aspartate 4-semialdehyde -> (2S,4S)-4-hydroxy-2,3,4,5-tetrahydrodipicolinate + H2O + H+  (cytosol)
   Genes: EC042_2679

5. dihydrodipicolinate reductase
   (2S,4S)-4-hydroxy-2,3,4,5-tetrahydrodipicolinate + NAD(P)H + H+ -> (S)-2,3,4,5-tetrahydrodipicolinate + NAD(P)+ + H2O  (cytosol)
   Genes: EC042_0033